KBase model GCF_001767275.1: Pantothenate and CoA biosynthesis
Organism: Pediococcus acidilactici
11 reactions and 6 genes.
The model file names no subsystems; reactions are grouped by the subsystem or pathway that their identifiers have in BiGG, VMH, KEGG or MetaCyc, so a group may be only a fragment of its pathway.

- CoA + apo-ACP <=> Adenosine 3-5-bisphosphate + ACP in the cytosol. CoA:apo-[acyl-carrier-protein] pantetheinephosphotransferase (EC 2.7.8.-, 2.7.8.7), encoded by A4V11_RS05225.
- ATP + PAN <=> ADP + H+ + 4-phosphopantothenate in the cytosol. ATP:pantothenate 4'-phosphotransferase (EC 2.7.1.33), encoded by A4V11_RS08800.
- CTP + L-Cysteine + 4-phosphopantothenate => PPi + CMP + 2 H+ + (R)-4'-Phosphopantothenoyl-L-cysteine in the cytosol. (R)-4'-Phosphopantothenate:L-cysteine ligase (EC 6.3.2.5), encoded by A4V11_RS01065.
- H+ + (R)-4'-Phosphopantothenoyl-L-cysteine => CO2 + Phosphopantetheine in the cytosol. N-[(R)-4'-Phosphopantothenoyl]-L-cysteine carboxy-lyase (EC 4.1.1.36), encoded by A4V11_RS01065.
- ATP + Phosphopantetheine <=> PPi + Dephospho-CoA in the cytosol. ATP:pantetheine-4'-phosphate adenylyltransferase (EC 2.7.7.3), encoded by A4V11_RS02700.
- ATP + Dephospho-CoA => ADP + CoA + H+ in the cytosol. ATP:dephospho-CoA 3'-phosphotransferase (EC 2.7.1.24), encoded by A4V11_RS00705.
- ATP + L-Cysteine + 4-phosphopantothenate => PPi + AMP + 2 H+ + (R)-4'-Phosphopantothenoyl-L-cysteine in the cytosol. (R)-4'-Phosphopantothenate:L-cysteine ligase (EC 6.3.2.5, 6.3.2.51), encoded by A4V11_RS01065.
- NADP + Pantoate <=> NADPH + H+ + 2-Dehydropantoate in the cytosol. (R)-Pantoate:NADP+ 2-oxidoreductase (EC 1.1.1.169), encoded by A4V11_RS01475.
- NADPH + H+ + ALCTT => NADP + 2,3-Dihydroxy-isovalerate in the cytosol. 2,3-Dihydroxy-3-methylbutanoate:NADP+ oxidoreductase (isomerizing) (EC 1.1.1.86), no gene assigned.
- 2,3-Dihydroxy-isovalerate => H2O + 3-Methyl-2-oxobutanoate in the cytosol. 2,3-Dihydroxy-3-methylbutanoate hydro-lyase (EC 4.2.1.9), no gene assigned.
- H2O + 3-Methyl-2-oxobutanoate + 5-10-Methylenetetrahydrofolate => Tetrahydrofolate + 2-Dehydropantoate in the cytosol. 5,10-Methylenetetrahydrofolate:3-methyl-2-oxobutanoate hydroxymethyltransferase (EC 2.1.2.11), no gene assigned.

Genes: A4V11_RS01065, A4V11_RS00705, A4V11_RS02700, A4V11_RS05225, A4V11_RS08800, A4V11_RS01475